Other Amino Acid Metabolism in Yoonia vestfoldensis
Subsystem of Yoonia_vestfoldensis (zimmermann-kogadeeva-group/Practical_Metabolic_modelling), a genome-scale metabolic model of Yoonia vestfoldensis. It holds 3 reactions and 3 genes.
The model file names no subsystems; reactions are grouped by the subsystem or pathway that their identifiers have in BiGG, VMH, KEGG or MetaCyc, so a group may be only a fragment of its pathway.

reaction | equation | compartment | EC | gene rule | PMID
4 acetamidobutyrate deacetylase | 4 Acetamidobutanoate + H2O → 4-Aminobutanoate + Acetate | cytosol | 3.5.1.63 | - | -
Choline dehydrogenase | Choline + NAD+ → Betaine aldehyde + H+ + NADH | cytosol | 1.1.1.1 | 314232_SAMN02436109_GCA_000152785_00319 or 314232_SAMN02436109_GCA_000152785_02018 | -
G glutamyltransferase | L-Alanine + Reduced glutathione → Cys Gly + 5 L Glutamyl L alanine | cytosol | 2.3.2.2 | 314232_SAMN02436109_GCA_000152785_01997 | -

Genes: 314232_SAMN02436109_GCA_000152785_00319, 314232_SAMN02436109_GCA_000152785_02018, 314232_SAMN02436109_GCA_000152785_01997